Gut microbiome atlas model msp_0593: Pentose and glucuronate interconversions
Organism: Bacteroidales bacterium CIM:MAG 858 (metagenomic species pangenome msp_0593)
21 reactions.
The model file names no subsystems; reactions are grouped by the subsystem or pathway that their identifiers have in BiGG, VMH, KEGG or MetaCyc, so a group may be only a fragment of its pathway.

- H2O + 2 NAD + UDP-glucose => 2 NADH + 3 H+ + UDPglucuronate in the cytosol. UDPglucose:NAD+ oxidoreductase (EC 1.1.1.22), no gene assigned.
- Xylose <=> D-Lyxulose in the cytosol. D-Xylose ketol-isomerase (EC 5.3.1.5), no gene assigned.
- ATP + D-Lyxulose => ADP + D-Xylulose5-phosphate in the cytosol. ATP:D-xylulose 5-phosphotransferase (EC 2.7.1.17), no gene assigned.
- L-ribulose-5-phosphate <=> D-Xylulose5-phosphate in the cytosol. L-ribulose-5-phosphate 4-epimerase (EC 5.1.3.4), no gene assigned.
- Glucuronate <=> D-Fructuronate in the cytosol. D-Glucuronate ketol-isomerase (EC 5.3.1.12), no gene assigned.
- ATP + D-Ribulose => ADP + D-Ribulose5-phosphate in the cytosol. ATP:D-ribulose 5-phosphotransferase (EC 2.7.1.16, 2.7.1.47), no gene assigned.
- D-Altronate => H2O + 2-keto-3-deoxygluconate in the cytosol. D-Altronate hydro-lyase (EC 4.2.1.7), no gene assigned.
- NADH + H+ + L-Arabinose => NAD + L-Lyxitol in the cytosol. L-Arabitol:NAD+ 1-oxidoreductase (EC 1.1.1.21), no gene assigned.
- NADPH + H+ + L-Arabinose => NADP + L-Lyxitol in the cytosol. L-Arabitol:NADP+ 1-oxidoreductase (EC 1.1.1.21), no gene assigned.
- L-Arabinose <=> L-Ribulose in the cytosol. L-Arabinose ketol-isomerase (EC 5.3.1.4), no gene assigned.
- ATP + L-Ribulose => ADP + L-ribulose-5-phosphate in the cytosol. ATP:L-ribulose 5-phosphotransferase (EC 2.7.1.16), no gene assigned.
- ATP + L-Lyxulose <=> ADP + L-Xylulose 1-phosphate in the cytosol. ATP:L-rhamnulose 1-phosphotransferase (EC 2.7.1.5), no gene assigned.
- L-Xylulose 1-phosphate => Glycerone-phosphate + Glycolaldehyde in the cytosol. L-Xylulose 1-phosphate lactaldehyde-lyase (EC 4.1.2.19), no gene assigned.
- NAD + D-Altronate <=> NADH + H+ + D-Tagaturonate in the cytosol. D-Altronate:NAD+ 3-oxidoreductase (EC 1.1.1.58), no gene assigned.
- D-Galacturonate <=> D-Tagaturonate in the cytosol. D-Galacturonate ketol-isomerase (EC 5.3.1.12), no gene assigned.
- 4-(4-Deoxy-alpha-D-gluc-4-enuronosyl)-D-galacturonate => 2 5-Dehydro-4-deoxy-D-glucuronate in the cytosol. 4-(4-Deoxy-alpha-D-gluc-4-enuronosyl)-D-galacturonate lyase (EC 4.2.2.6), no gene assigned.
- 5-Dehydro-4-deoxy-D-glucuronate <=> 2,5-Diketo-3-deoxy-D-gluconate in the cytosol. 5-Dehydro-4-deoxy-D-glucuronate ketol-isomerase (EC 5.3.1.17), no gene assigned.
- NADH + H+ + 2,5-Diketo-3-deoxy-D-gluconate => NAD + 2-keto-3-deoxygluconate in the cytosol. 2-Dehydro-3-deoxy-D-gluconate:NAD+ 5-oxidoreductase (EC 1.1.1.125, 1.1.1.127), no gene assigned.
- D-Mannonate => H2O + 2-keto-3-deoxygluconate in the cytosol. D-mannonate hydro-lyase (EC 4.2.1.8), no gene assigned.
- NADH + H+ + D-Ribulose => NAD + D-Lyxitol in the cytosol. D-arabinitol:NAD+ 2-oxidoreductase (D-ribulose-forming) (EC 1.1.1.250), no gene assigned.
- H2O + Digalacturonate => 2 D-Galacturonate in the cytosol. rxn05122 (EC 3.2.1.67), no gene assigned.